AGORA2 Salmonella enterica subsp enterica serovar Typhimurium str ST1660 06: Purine synthesis
Organism: Salmonella enterica subsp enterica serovar Typhimurium str ST1660 06
13 reactions and 13 genes.

reaction | equation | compartment | EC | gene rule | PMID
adenylsuccinate lyase | N6-(1,2-Dicarboxyethyl)-AMP <=> AMP + Fumarate | cytosol | 4.3.2.2 | (WP_000423763.1 or AX02_RS10190) or (AX02_RS10190 or WP_000423763.1) | -
adenylosuccinate lyase | (S)-2-[5-Amino-1-(5-phospho-D-ribosyl)imidazole-4-carboxamido]succinate <=> 5-Amino-1-(5-Phospho-D-ribosyl)imidazole-4-carboxamide + Fumarate | cytosol | 4.3.2.2 | (WP_000423763.1 or AX02_RS10190) or (AX02_RS10190 or WP_000423763.1) | -
Phosphoribosylaminoimidazolecarboxamide Formyltransferase | 10-Formyltetrahydrofolate + 5-Amino-1-(5-Phospho-D-ribosyl)imidazole-4-carboxamide <=> 5-Formamido-1-(5-phospho-D-ribosyl)imidazole-4-carboxamide + 5,6,7,8-Tetrahydrofolate | cytosol | 2.1.2.3 | 1141101.3.4265_12.peg | -
IMP Cyclohydrolase | Water + IMP <=> 5-Formamido-1-(5-phospho-D-ribosyl)imidazole-4-carboxamide | cytosol | 2.1.2.3, 3.5.4.10 | 1141101.3.4265_12.peg | -
Glutamine Phosphoribosyldiphosphate Amidotransferase | L-glutamine + Water + 5-Phospho-alpha-D-ribose 1-diphosphate => L-glutamate + Diphosphate + 5-Phospho-beta-D-ribosylamine | cytosol | 2.4.2.14 | 1141101.3.2287.peg | -
phosphoribosylglycinamide synthetase | ATP + Glycine + 5-Phospho-beta-D-ribosylamine => ADP + N1-(5-Phospho-D-ribosyl)glycinamide + proton + hydrogenphosphate | cytosol | 6.3.4.13 | 1141101.3.4264.peg | -
phosphoribosylglycinamide formyltransferase, irreversible | 10-Formyltetrahydrofolate + N1-(5-Phospho-D-ribosyl)glycinamide => N2-Formyl-N1-(5-phospho-D-ribosyl)glycinamide + proton + 5,6,7,8-Tetrahydrofolate | cytosol | 2.1.2.2 | 1141101.3.2430_3.peg | -
Phosphoribosylformylglycinamidine Synthase | ATP + N2-Formyl-N1-(5-phospho-D-ribosyl)glycinamide + L-glutamine + Water => ADP + 2-(Formamido)-N1-(5-phospho-D-ribosyl)acetamidine + L-glutamate + proton + hydrogenphosphate | cytosol | 6.3.5.3 | 1141101.3.2498_5_6.peg or 1141101.3.2498_5_6.peg | -
phosphoribosylaminoimidazole synthase | ATP + 2-(Formamido)-N1-(5-phospho-D-ribosyl)acetamidine => ADP + 5-amino-1-(5-phospho-D-ribosyl)imidazole + 2 proton + hydrogenphosphate | cytosol | 6.3.3.1 | 1141101.3.2429_8.peg | -
Phosphoribosylaminoimidazole carboxylase | 5-amino-1-(5-phospho-D-ribosyl)imidazole + ATP + Bicarbonate => 5-amino-1-(5-phospho-D-ribosyl)imidazole-4-carboxylate + ADP + proton + hydrogenphosphate | cytosol | 4.1.1.21 | 1141101.3.358_15.peg | -
phosphoribosylaminoimidazolesuccinocarboxamide synthase | 5-amino-1-(5-phospho-D-ribosyl)imidazole-4-carboxylate + L-aspartate + ATP => (S)-2-[5-Amino-1-(5-phospho-D-ribosyl)imidazole-4-carboxamido]succinate + ADP + proton + hydrogenphosphate | cytosol | 6.3.2.6 | 1141101.3.2416_10.peg | -
GAR transformylase-T | ATP + Formate + N1-(5-Phospho-D-ribosyl)glycinamide => ADP + N2-Formyl-N1-(5-phospho-D-ribosyl)glycinamide + proton + hydrogenphosphate | cytosol | 2.1.2.- | AX02_RS13740 or WP_000173431.1 | -
Insosine Kinase | ATP + Inosine => ADP + proton + IMP | cytosol | 2.7.1.73 | AX02_RS06400 | -